Lactobacillus johnsonii strain LJ0 (Tjmoutinho/Lactobacillus): Tryptophan metabolism
Organism: Lactobacillus johnsonii
5 reactions and 2 genes.
The model file names no subsystems; reactions are grouped by the subsystem or pathway that their identifiers have in BiGG, VMH, KEGG or MetaCyc, so a group may be only a fragment of its pathway.

- CO2 + 5-Hydroxykynurenamine <=> H+ + 5-Hydroxykynurenine in the cytosol. 5-Hydroxykynurenamine decarboxy-lyase (EC 4.1.1.28), encoded by 33959_._304_._peg_._1391.
- L-Tryptophan + H+ => CO2 + Tryptamine in the cytosol. L-Tryptophan decarboxy-lyase (EC 4.1.1.105, 4.1.1.28), encoded by 33959_._304_._peg_._1391.
- H2O + NADP + 5-(2'-Formylethyl)-4,6-dihydroxypicolinate <=> NADPH + 2 H+ + 5-(2'-Carboxyethyl)-4,6-dihydroxypicolinate in the cytosol. rxn03366 (EC 1.2.1.-), encoded by 33959_._304_._peg_._1269.
- H2O + NAD + 5-(2'-Formylethyl)-4,6-dihydroxypicolinate <=> NADH + 2 H+ + 5-(2'-Carboxyethyl)-4,6-dihydroxypicolinate in the cytosol. rxn03365 (EC 1.2.1.-), encoded by 33959_._304_._peg_._1269.
- H+ + 5-Hydroxy-L-tryptophan <=> CO2 + Serotonin in the cytosol. 5-Hydroxy-L-tryptophan decarboxy-lyase (EC 4.1.1.28), encoded by 33959_._304_._peg_._1391.